One subsystem of Model Exported from COBRA Toolbox (emilpaulitz/PCM), a genome-scale metabolic model of an organism or community that the file does not name: 8 reactions and 4 genes.

- beta-Carotene <-> 9-cis-beta-Carotene in the chloroplast. beta-carotene 9-cis-all-trans isomerase (EC 5.2.1.14), encoded by AT1G03055. Rhea 34455, 34456; KEGG R10282; MetaNetX MNXR113639.
- O2, oxygen + 9-cis-beta-Carotene <-> 9-cis-10'-Apo-beta-carotenal + beta-Ionone in the chloroplast. 9-cis-beta-carotene:O2 oxidoreductase (9',10'-cleaving) (EC 1.13.11.68), encoded by AT2G44990. Rhea 34399, 34400; KEGG R10557; MetaNetX MNXR113887.
- 2 O2, oxygen + 9-cis-10'-Apo-beta-carotenal <-> Carlactone + (2E,4E,6E)-7-Hydroxy-4-methylhepta-2,4,6-trienal in the chloroplast. 9-cis-10'-apo-beta-carotenal:O2 oxidoreductase (14,15-cleaving, carlactone-forming) (EC 1.13.11.69), encoded by AT4G32810. Rhea 34403, 34404; KEGG R10558; MetaNetX MNXR196378.
- 3 O2, oxygen + 2 Carlactone <-> 2 H2O, water + 2 (11R)-Carlactonoic acid in the chloroplast. R13560 (EC 1.14.-.-), encoded by AT2G26170. KEGG R13560. Modified to account for stoichiometry; Mechanism unknown
- O2, oxygen + 2 (11R)-Carlactonoic acid <-> 2 H2O, water + 2 5-Deoxystrigol in the chloroplast. R13563, encoded by AT1G03055. KEGG R13563. Modified to account for stoichiometry; Mechanism unknown
- O2, oxygen + 2 5-Deoxystrigol <-> 2 Strigol in the chloroplast. R08990 (EC 1.14.13.-), encoded by AT1G03055. KEGG R08990; MetaNetX MNXR112476. Modified to account for stoichiometry; Mechanism unknown
- Strigol [chloroplast] -> Strigol [cytosol]. Strigol transporter, no gene assigned.
Boundary reactions, chloroplast, leaves the system: (2E,4E,6E)-7-Hydroxy-4-methylhepta-2,4,6-trienal.

Subsystem: Strigol biosynthesis